Cardiolipin Biosynthesis CL(16:1(9Z)/20:0/20:4(5Z,8Z,11Z,14Z)/22:1(13Z)) (SMP0099001, PW100024)

Organism: Drosophila melanogaster
Category: Metabolic

Description:
Cardiolipin (CL) is an important component of the inner mitochondrial membrane where it constitutes about 20% of the total lipid composition. It is essential for the optimal function of numerous enzymes that are involved in mitochondrial energy metabolism (Wikipedia). Cardiolipin biosynthesis occurs mainly in the mitochondria, but there also exists an alternative synthesis route for CDP-diacylglycerol that takes place in the endoplasmic reticulum. This second route may supplement this pathway. All membrane-localized enzymes are coloured dark green in the image. First, dihydroxyacetone phosphate (or glycerone phosphate) from glycolysis is used by the cytosolic enzyme glycerol-3-phosphate dehydrogenase [NAD(+)] to synthesize sn-glycerol 3-phosphate. Second, the mitochondrial outer membrane enzyme glycerol-3-phosphate acyltransferase esterifies an acyl-group to the sn-1 position of sn-glycerol 3-phosphate to form 1-acyl-sn-glycerol 3-phosphate (lysophosphatidic acid or LPA). Third, the enzyme 1-acyl-sn-glycerol-3-phosphate acyltransferase converts LPA into phosphatidic acid (PA or 1,2-diacyl-sn-glycerol 3-phosphate) by esterifying an acyl-group to the sn-2 position of the glycerol backbone. PA is then transferred to the inner mitochondrial membrane to continue cardiolipin synthesis. Fourth, magnesium-dependent phosphatidate cytidylyltransferase catalyzes the conversion of PA into CDP-diacylglycerol. Fifth, CDP-diacylglycerol--glycerol-3-phosphate 3-phosphatidyltransferase synthesizes phosphatidylglycerophosphate (PGP). Sixth, phosphatidylglycerophosphatase and protein-tyrosine phosphatase dephosphorylates PGP to form phosphatidylglycerol (PG). Last, cardiolipin synthase catalyzes the synthesis of cardiolipin by transferring a phosphatidyl group from a second CDP-diacylglycerol to PG. It requires a divalent metal cation cofactor.

Proteins:
Phosphatidate cytidylyltransferase (CdsA-RA, B6IDT4); BcDNA.GH07066 (mino, Q9Y137); 1-acyl-sn-glycerol-3-phosphate acyltransferase (Agpat1, Q9VYJ4); Glycerol-3-phosphate dehydrogenase [NAD(+)], cytoplasmic (Gpdh, Q9VML0); CDP-diacylglycerol--glycerol-3-phosphate 3-phosphatidyltransferase (PL D, Q9VE36); Phosphatidylglycerophosphatase and protein-tyrosine phosphatase 1 (PTPMT1, Q9VCI6); Probable cardiolipin synthase (CMP-forming) (CLS, Q9VBN4)

Metabolites:
CDP-DG(16:1(9Z)/20:0); CDP-DG(20:4(5Z,8Z,11Z,14Z)/22:1(13Z)); CL(16:1(9Z)/20:0/20:4(5Z,8Z,11Z,14Z)/22:1(13Z)); Coenzyme A; Cytidine monophosphate; Cytidine triphosphate; Dihydroxyacetone phosphate; Eicosanoyl-CoA; Glycerol 3-phosphate; Hydrogen Ion; LPA(16:1(9Z)/0:0); NAD; NADH; PA(16:1(9Z)/20:0); PG(16:1(9Z)/20:0); PGP(16:1(9Z)/20:0); Palmitoleyl-CoA; Phosphate; Pyrophosphate; Water

Reactions:
1. NADH + Dihydroxyacetone phosphate + Hydrogen Ion => NAD + Glycerol 3-phosphate; catalyst: Glycerol-3-phosphate dehydrogenase [NAD(+)], cytoplasmic (Gpdh)
2. Palmitoleyl-CoA + Glycerol 3-phosphate => Coenzyme A + LPA(16:1(9Z)/0:0); catalyst: BcDNA.GH07066 (mino)
3. Eicosanoyl-CoA + LPA(16:1(9Z)/0:0) => Coenzyme A + PA(16:1(9Z)/20:0); catalyst: 1-acyl-sn-glycerol-3-phosphate acyltransferase (Agpat1)
4. Transport: PA(16:1(9Z)/20:0) [Mitochondrial Outer Membrane] => PA(16:1(9Z)/20:0) [Mitochondrial Inner Membrane]
5. Cytidine triphosphate + PA(16:1(9Z)/20:0) => CDP-DG(16:1(9Z)/20:0) + Pyrophosphate; catalyst: Phosphatidate cytidylyltransferase (CdsA-RA); EC 2.7.7.41
6. CDP-DG(16:1(9Z)/20:0) + Glycerol 3-phosphate => Cytidine monophosphate + PGP(16:1(9Z)/20:0); catalyst: CDP-diacylglycerol--glycerol-3-phosphate 3-phosphatidyltransferase (PL D); EC 2.7.8.5
7. Water + PGP(16:1(9Z)/20:0) => Phosphate + PG(16:1(9Z)/20:0); catalyst: Phosphatidylglycerophosphatase and protein-tyrosine phosphatase 1 (PTPMT1)
8. CDP-DG(20:4(5Z,8Z,11Z,14Z)/22:1(13Z)) + PG(16:1(9Z)/20:0) => Cytidine monophosphate + CL(16:1(9Z)/20:0/20:4(5Z,8Z,11Z,14Z)/22:1(13Z)); catalyst: Probable cardiolipin synthase (CMP-forming) (CLS)

Linked pathways:
Glycolysis via Dihydroxyacetone phosphate